# Biosynthesis of cofactors - Wolbachia endosymbiont of Carposina sasakii
KEGG pathway wec01240
Organism: Wolbachia endosymbiont of Carposina sasakii (Prokaryotes > Bacteria > Alphaproteobacteria > Wolbachia)
Derived from the reference map by orthology, which does not show that the pathway is active here.
Class: Pathway map

## Pyrimidine ribonucleotide biosynthesis, UMP => UDP/UTP,CDP/CTP (module M00052, complete in this genome)
1. UMP <=> UDP. ATP + UMP <=> ADP + UDP (R00158, EC 2.7.4.22). Catalysed by uridylate kinase: wCauA_05600.
2. UDP <=> UTP. ATP + UDP <=> ADP + UTP (R00156, EC 2.7.4.6). Catalysed by nucleoside-diphosphate kinase: wCauA_00825.
3. UTP => CTP. ATP + UTP + Ammonia <=> ADP + Orthophosphate + CTP (R00571, EC 6.3.4.2). Catalysed by CTP synthase: wCauA_05960. Alternatively: ATP + UTP + L-Glutamine + H2O <=> ADP + Orthophosphate + CTP + L-Glutamate (R00573, EC 6.3.4.2). Catalysed by CTP synthase: wCauA_05960.
4. CTP <=> CDP. ATP + CDP <=> ADP + CTP (R00570, EC 2.7.4.6). Catalysed by nucleoside-diphosphate kinase: wCauA_00825.

## Adenine ribonucleotide biosynthesis, IMP => ADP,ATP (module M00049, complete in this genome)
1. IMP => N6-(1,2-Dicarboxyethyl)-AMP. GTP + IMP + L-Aspartate <=> GDP + Orthophosphate + N6-(1,2-Dicarboxyethyl)-AMP (R01135, EC 6.3.4.4). Catalysed by adenylosuccinate synthase: wCauA_04185.
2. N6-(1,2-Dicarboxyethyl)-AMP => AMP. N6-(1,2-Dicarboxyethyl)-AMP <=> Fumarate + AMP (R01083, EC 4.3.2.2). Catalysed by adenylosuccinate lyase: wCauA_04575.
3. AMP => ADP. ATP + AMP <=> 2 ADP (R00127, EC 2.7.4.3). Catalysed by adenylate kinase: wCauA_03780.
4. ADP => ATP. ATP + NDP <=> ADP + Nucleoside triphosphate (R00331, EC 2.7.4.6). Catalysed by nucleoside-diphosphate kinase: wCauA_00825.

## Lipoic acid biosynthesis, plants and bacteria, octanoyl-ACP => dihydrolipoyl-E2/H (module M00881, complete in this genome)
1. Octanoyl-[acp] => [Lipoyl-carrier protein E2]-N6-octanoyl-L-lysine. Octanoyl-[acp] + Lipoyl-carrier protein E2 <=> [Lipoyl-carrier protein E2]-N6-octanoyl-L-lysine + Acyl-carrier protein (R12427, EC 2.3.1.181). Catalysed by lipoyl(octanoyl) transferase: lipB (wCauA_00065).
2. [Lipoyl-carrier protein E2]-N6-octanoyl-L-lysine => Enzyme N6-(dihydrolipoyl)lysine. [Lipoyl-carrier protein E2]-N6-octanoyl-L-lysine + [Fe-S] cluster scaffold protein carrying a [4Fe-4S]2+ cluster + 2 S-Adenosyl-L-methionine + 2 Reduced [2Fe-2S] ferredoxin + 8 H+ <=> Enzyme N6-(dihydrolipoyl)lysine + [Fe-S] cluster scaffold protein + 2 Hydrogen sulfide + 4 Fe2+ + 2 L-Methionine + 2 5'-Deoxyadenosine + 2 Oxidized [2Fe-2S] ferredoxin (R12423, EC 2.8.1.8). Catalysed by lipoyl synthase: lipA (wCauA_04430).
3. From the substrate of step 1: Octanoyl-[acp] => [Glycine cleavage system H]-N6-octanoyl-L-lysine. Octanoyl-[acp] + Glycine cleavage system H <=> [Glycine cleavage system H]-N6-octanoyl-L-lysine + Acyl-carrier protein (R12428, EC 2.3.1.181). Catalysed by lipoyl(octanoyl) transferase: lipB.
4. [Glycine cleavage system H]-N6-octanoyl-L-lysine => Dihydrolipoylprotein. [Glycine cleavage system H]-N6-octanoyl-L-lysine + [Fe-S] cluster scaffold protein carrying a [4Fe-4S]2+ cluster + 2 S-Adenosyl-L-methionine + 2 Reduced [2Fe-2S] ferredoxin + 8 H+ <=> Dihydrolipoylprotein + [Fe-S] cluster scaffold protein + 2 Hydrogen sulfide + 4 Fe2+ + 2 L-Methionine + 2 5'-Deoxyadenosine + 2 Oxidized [2Fe-2S] ferredoxin (R12424, EC 2.8.1.8). Catalysed by lipoyl synthase: lipA.

## Glutathione biosynthesis, glutamate => glutathione (module M00118, complete in this genome)
1. L-Glutamate => gamma-L-Glutamyl-L-cysteine. ATP + L-Glutamate + L-Cysteine <=> ADP + Orthophosphate + gamma-L-Glutamyl-L-cysteine (R00894, EC 6.3.2.2). Catalysed by glutamate---cysteine ligase: gshA (wCauA_00845).
2. gamma-L-Glutamyl-L-cysteine => Glutathione. ATP + gamma-L-Glutamyl-L-cysteine + Glycine <=> ADP + Orthophosphate + Glutathione (R00497, EC 6.3.2.3). Catalysed by glutathione synthase: gshB (wCauA_03990).

## Riboflavin biosynthesis, plants and bacteria, GTP => riboflavin/FMN/FAD (module M00125, partly present)
1. GTP => 2,5-Diamino-6-(5-phospho-D-ribosylamino)pyrimidin-4(3H)-one. GTP + 4 H2O <=> Formate + 2,5-Diamino-6-(5-phospho-D-ribosylamino)pyrimidin-4(3H)-one + 2 Orthophosphate (R00425, EC 3.5.4.25). Catalysed by GTP cyclohydrolase II: wCauA_02920.
2. 2,5-Diamino-6-(5-phospho-D-ribosylamino)pyrimidin-4(3H)-one => 5-Amino-6-(5'-phosphoribosylamino)uracil. 2,5-Diamino-6-(5-phospho-D-ribosylamino)pyrimidin-4(3H)-one + H2O <=> 5-Amino-6-(5'-phosphoribosylamino)uracil + Ammonia (R03459, EC 3.5.4.26). Catalysed by diaminohydroxyphosphoribosylaminopyrimidine deaminase / 5-amino-6-(5-phosphoribosylamino)uracil reductase: ribD (wCauA_03545).
3. 5-Amino-6-(5'-phosphoribosylamino)uracil => 5-Amino-6-(5'-phospho-D-ribitylamino)uracil. 5-Amino-6-(5'-phospho-D-ribitylamino)uracil + NADP+ <=> 5-Amino-6-(5'-phosphoribosylamino)uracil + NADPH + H+ (R03458, EC 1.1.1.193). Catalysed by diaminohydroxyphosphoribosylaminopyrimidine deaminase / 5-amino-6-(5-phosphoribosylamino)uracil reductase: ribD.
4. 5-Amino-6-(5'-phospho-D-ribitylamino)uracil => 5-Amino-6-(1-D-ribitylamino)uracil. Reaction R07280. No gene is listed for this step.
5. New starting compound: D-Ribulose 5-phosphate => L-3,4-Dihydroxybutan-2-one 4-phosphate. D-Ribulose 5-phosphate <=> L-3,4-Dihydroxybutan-2-one 4-phosphate + Formate (R07281, EC 4.1.99.12). Catalysed by 3,4-dihydroxy 2-butanone 4-phosphate synthase: ribB (wCauA_03825).
6. 5-Amino-6-(1-D-ribitylamino)uracil + L-3,4-Dihydroxybutan-2-one 4-phosphate => 6,7-Dimethyl-8-(D-ribityl)lumazine. 5-Amino-6-(1-D-ribitylamino)uracil + L-3,4-Dihydroxybutan-2-one 4-phosphate <=> 6,7-Dimethyl-8-(D-ribityl)lumazine + 2 H2O + Orthophosphate (R04457, EC 2.5.1.78). Catalysed by 6,7-dimethyl-8-ribityllumazine synthase: wCauA_03230.
7. 6,7-Dimethyl-8-(D-ribityl)lumazine => Riboflavin. 2 6,7-Dimethyl-8-(D-ribityl)lumazine <=> Riboflavin + 5-Amino-6-(1-D-ribitylamino)uracil (R00066, EC 2.5.1.9). Catalysed by riboflavin synthase: wCauA_01990.
8. Riboflavin => FMN. ATP + Riboflavin <=> ADP + FMN (R00549, EC 2.7.1.26). Catalysed by riboflavin kinase / FMN adenylyltransferase: ribF (wCauA_04700).
9. FMN => FAD. ATP + FMN <=> Diphosphate + FAD (R00161, EC 2.7.7.2). Catalysed by riboflavin kinase / FMN adenylyltransferase: ribF.

## Heme biosynthesis, plants and bacteria, glutamate => heme (module M00121, partly present)
1. L-Glutamate => L-Glutamyl-tRNA(Glu). tRNA(Glu) + L-Glutamate + ATP <=> L-Glutamyl-tRNA(Glu) + Diphosphate + AMP (R05578, EC 6.1.1.17). Catalysed by glutamyl-tRNA synthetase: wCauA_04610, wCauA_05785.
2. L-Glutamyl-tRNA(Glu) => (S)-4-Amino-5-oxopentanoate. Reaction R04109. No gene is listed for this step.
3. (S)-4-Amino-5-oxopentanoate => 5-Aminolevulinate. Reaction R02272. No gene is listed for this step.
4. 5-Aminolevulinate => Porphobilinogen. 2 5-Aminolevulinate <=> Porphobilinogen + 2 H2O (R00036, EC 4.2.1.24). Catalysed by porphobilinogen synthase: hemB (wCauA_02185).
5. Porphobilinogen => Hydroxymethylbilane. 4 Porphobilinogen + H2O <=> Hydroxymethylbilane + 4 Ammonia (R00084, EC 2.5.1.61). Catalysed by hydroxymethylbilane synthase: hemC (wCauA_05555).
6. Hydroxymethylbilane => Uroporphyrinogen III. Hydroxymethylbilane <=> Uroporphyrinogen III + H2O (R03165, EC 4.2.1.75). Catalysed by uroporphyrinogen-III synthase: wCauA_00155.
7. Uroporphyrinogen III => Coproporphyrinogen III. Uroporphyrinogen III <=> Coproporphyrinogen III + 4 CO2 (R03197, EC 4.1.1.37). Catalysed by uroporphyrinogen decarboxylase: wCauA_07175.
8. Coproporphyrinogen III => Protoporphyrinogen IX. Coproporphyrinogen III + Oxygen <=> Protoporphyrinogen IX + 2 CO2 + 2 H2O (R03220, EC 1.3.3.3). Catalysed by coproporphyrinogen III oxidase: hemF (wCauA_00980).
9. Protoporphyrinogen IX => Protoporphyrin. Protoporphyrinogen IX + 3 Acceptor <=> Protoporphyrin + 3 Reduced acceptor (R12605, EC 1.3.99.-). Catalysed by protoporphyrinogen IX oxidase: hemJ (wCauA_05705).
10. Protoporphyrin => Heme. Protoporphyrin + Fe2+ <=> Heme + 2 H+ (R00310, EC 4.98.1.1). Catalysed by protoporphyrin/coproporphyrin ferrochelatase: wCauA_00835.

## Pimeloyl-ACP biosynthesis, BioC-BioH pathway, malonyl-ACP => pimeloyl-ACP (module M00572, partly present)
1. Malonyl-[acyl-carrier protein] => Malonyl-[acp] methyl ester. Reaction R09543. No gene is listed for this step.
2. Malonyl-[acp] methyl ester => 3-Ketoglutaryl-[acp] methyl ester. Malonyl-[acp] methyl ester + Malonyl-[acyl-carrier protein] <=> 3-Ketoglutaryl-[acp] methyl ester + CO2 + Acyl-carrier protein (R10115, EC 2.3.1.179). Catalysed by 3-oxoacyl-[acyl-carrier-protein] synthase II: fabF (wCauA_00875).
3. 3-Ketoglutaryl-[acp] methyl ester => 3-Hydroxyglutaryl-[acp] methyl ester. 3-Ketoglutaryl-[acp] methyl ester + NADPH + H+ <=> 3-Hydroxyglutaryl-[acp] methyl ester + NADP+ (R10116, EC 1.1.1.100). Catalysed by 3-oxoacyl-[acyl-carrier protein] reductase: fabG (wCauA_03840).
4. 3-Hydroxyglutaryl-[acp] methyl ester => Enoylglutaryl-[acp] methyl ester. 3-Hydroxyglutaryl-[acp] methyl ester <=> Enoylglutaryl-[acp] methyl ester + H2O (R10117, EC 4.2.1.59). Catalysed by 3-hydroxyacyl-[acyl-carrier-protein] dehydratase: fabZ (wCauA_06915).
5. Enoylglutaryl-[acp] methyl ester => Glutaryl-[acp] methyl ester. Enoylglutaryl-[acp] methyl ester + NADPH + H+ <=> Glutaryl-[acp] methyl ester + NADP+ (R10118, EC 1.3.1.10). Catalysed by enoyl-[acyl-carrier protein] reductase I: wCauA_02655.
6. Glutaryl-[acp] methyl ester => 3-Ketopimeloyl-[acp] methyl ester. Glutaryl-[acp] methyl ester + Malonyl-[acyl-carrier protein] <=> 3-Ketopimeloyl-[acp] methyl ester + CO2 + Acyl-carrier protein (R10119, EC 2.3.1.179). Catalysed by 3-oxoacyl-[acyl-carrier-protein] synthase II: fabF.
7. 3-Ketopimeloyl-[acp] methyl ester => 3-Hydroxypimeloyl-[acp] methyl ester. 3-Ketopimeloyl-[acp] methyl ester + NADPH + H+ <=> 3-Hydroxypimeloyl-[acp] methyl ester + NADP+ (R10120, EC 1.1.1.100). Catalysed by 3-oxoacyl-[acyl-carrier protein] reductase: fabG.
8. 3-Hydroxypimeloyl-[acp] methyl ester => Enoylpimeloyl-[acp] methyl ester. 3-Hydroxypimeloyl-[acp] methyl ester <=> Enoylpimeloyl-[acp] methyl ester + H2O (R10121, EC 4.2.1.59). Catalysed by 3-hydroxyacyl-[acyl-carrier-protein] dehydratase: fabZ.
9. Enoylpimeloyl-[acp] methyl ester => Pimeloyl-[acyl-carrier protein] methyl ester. Enoylpimeloyl-[acp] methyl ester + NADPH + H+ <=> Pimeloyl-[acyl-carrier protein] methyl ester + NADP+ (R10122, EC 1.3.1.10). Catalysed by enoyl-[acyl-carrier protein] reductase I: wCauA_02655.
10. Pimeloyl-[acyl-carrier protein] methyl ester => Pimeloyl-[acyl-carrier protein]. Reaction R09725. No gene is listed for this step.

## Ubiquinone biosynthesis, prokaryotes, chorismate (+ polyprenyl-PP) => ubiquinol (module M00117, partly present)
1. Chorismate <=> 4-Hydroxybenzoate. Reaction R01302. No gene is listed for this step.
2. 4-Hydroxybenzoate + all-trans-Polyprenyl diphosphate => 4-Hydroxy-3-polyprenylbenzoate. all-trans-Polyprenyl diphosphate + 4-Hydroxybenzoate <=> 4-Hydroxy-3-polyprenylbenzoate + Diphosphate (R05000, EC 2.5.1.39). Catalysed by 4-hydroxybenzoate polyprenyltransferase: wCauA_02970.
3. 4-Hydroxy-3-polyprenylbenzoate => 2-Polyprenylphenol. 2-Polyprenylphenol + CO2 <=> 4-Hydroxy-3-polyprenylbenzoate (R04985, EC 4.1.1.98). Catalysed by 4-hydroxy-3-polyprenylbenzoate decarboxylase: wCauA_02980; flavin prenyltransferase: wCauA_03450.
4. 2-Polyprenylphenol => 2-Polyprenyl-6-hydroxyphenol. Reaction R08768. No gene is listed for this step.
5. 2-Polyprenyl-6-hydroxyphenol => 2-Polyprenyl-6-methoxyphenol. 2-Polyprenyl-6-hydroxyphenol + S-Adenosyl-L-methionine <=> 2-Polyprenyl-6-methoxyphenol + S-Adenosyl-L-homocysteine (R08769, EC 2.1.1.222). Catalysed by 2-polyprenyl-6-hydroxyphenyl methylase / 3-demethylubiquinone-9 3-methyltransferase: wCauA_04115.
6. 2-Polyprenyl-6-methoxyphenol => 2-Methoxy-6-all-trans-polyprenyl-1,4-benzoquinol. 2-Polyprenyl-6-methoxyphenol + Oxygen <=> 2-Methoxy-6-all-trans-polyprenyl-1,4-benzoquinol + H2O (R12658, EC 1.14.13.-). Catalysed by 2-octaprenyl-6-methoxyphenol hydroxylase: ubiH (wCauA_02085).
7. 2-Methoxy-6-all-trans-polyprenyl-1,4-benzoquinol => 5-Methoxy-2-methyl-3-(all-trans-polyprenyl)benzene-1,4-diol. S-Adenosyl-L-methionine + 2-Methoxy-6-all-trans-polyprenyl-1,4-benzoquinol <=> S-Adenosyl-L-homocysteine + 5-Methoxy-2-methyl-3-(all-trans-polyprenyl)benzene-1,4-diol (R09737, EC 2.1.1.201). Catalysed by demethylmenaquinone methyltransferase / 2-methoxy-6-polyprenyl-1,4-benzoquinol methylase: ubiE (wCauA_04435).
8. 5-Methoxy-2-methyl-3-(all-trans-polyprenyl)benzene-1,4-diol => 3-Demethylubiquinol. 5-Methoxy-2-methyl-3-(all-trans-polyprenyl)benzene-1,4-diol + Reduced acceptor + Oxygen <=> 3-Demethylubiquinol + Acceptor + H2O (R12067, EC 1.14.99.60). Catalysed by 3-demethoxyubiquinol 3-hydroxylase: wCauA_06840.
9. 3-Demethylubiquinol => Ubiquinol. S-Adenosyl-L-methionine + 3-Demethylubiquinol <=> S-Adenosyl-L-homocysteine + Ubiquinol (R12657, EC 2.1.1.64). Catalysed by 2-polyprenyl-6-hydroxyphenyl methylase / 3-demethylubiquinone-9 3-methyltransferase: wCauA_04115.

## Tetrahydrofolate biosynthesis, mediated by ribA and trpF, GTP => THF (module M00840, partly present)
1. GTP => 2,5-Diamino-6-(5-phospho-D-ribosylamino)pyrimidin-4(3H)-one. Reaction R00425 (wCauA_02920), as in step 1 of module M00125.
2. 2,5-Diamino-6-(5-phospho-D-ribosylamino)pyrimidin-4(3H)-one => Dihydroneopterin phosphate. Reaction R11072. No gene is listed for this step.
3. Dihydroneopterin phosphate => 7,8-Dihydroneopterin. Reaction R04621. No gene is listed for this step.
4. 7,8-Dihydroneopterin => 6-(Hydroxymethyl)-7,8-dihydropterin. 7,8-Dihydroneopterin <=> Glycolaldehyde + 6-(Hydroxymethyl)-7,8-dihydropterin (R03504, EC 4.1.2.25). Catalysed by 7,8-dihydroneopterin aldolase/epimerase/oxygenase: wCauA_06685.
5. 6-(Hydroxymethyl)-7,8-dihydropterin => 6-Hydroxymethyl-7,8-dihydropterin diphosphate. ATP + 6-(Hydroxymethyl)-7,8-dihydropterin <=> AMP + 6-Hydroxymethyl-7,8-dihydropterin diphosphate (R03503, EC 2.7.6.3). Catalysed by 2-amino-4-hydroxy-6-hydroxymethyldihydropteridine diphosphokinase / dihydropteroate synthase: folP (wCauA_06680).
6. From the product of step 4: 6-(Hydroxymethyl)-7,8-dihydropterin => Dihydropteroate. 6-(Hydroxymethyl)-7,8-dihydropterin + 4-Aminobenzoate <=> Dihydropteroate + H2O (R03066, EC 2.5.1.15). Catalysed by 2-amino-4-hydroxy-6-hydroxymethyldihydropteridine diphosphokinase / dihydropteroate synthase: folP.
7. From the product of step 5: 6-Hydroxymethyl-7,8-dihydropterin diphosphate => Dihydropteroate. 6-Hydroxymethyl-7,8-dihydropterin diphosphate + 4-Aminobenzoate <=> Diphosphate + Dihydropteroate (R03067, EC 2.5.1.15). Catalysed by 2-amino-4-hydroxy-6-hydroxymethyldihydropteridine diphosphokinase / dihydropteroate synthase: folP.
8. Dihydropteroate => Dihydrofolate. ATP + Dihydropteroate + L-Glutamate <=> ADP + Orthophosphate + Dihydrofolate (R02237, EC 6.3.2.12, 6.3.2.17). Catalysed by dihydrofolate synthase / folylpolyglutamate synthase: wCauA_07075.
9. Dihydrofolate <=> Tetrahydrofolate. Tetrahydrofolate + NAD+ <=> Dihydrofolate + NADH + H+ (R00936, EC 1.5.1.3). Catalysed by dihydrofolate reductase: wCauA_06675. Alternatively: Tetrahydrofolate + NADP+ <=> Dihydrofolate + NADPH + H+ (R00939, EC 1.5.1.3). Catalysed by dihydrofolate reductase: wCauA_06675.

## De novo pyrimidine biosynthesis, glutamine (+ PRPP) => UMP (module M00051, partly present)
1. L-Glutamine => Carbamoyl phosphate. 2 ATP + L-Glutamine + HCO3- + H2O <=> 2 ADP + Orthophosphate + L-Glutamate + Carbamoyl phosphate (R00575, EC 6.3.5.5). Catalysed by carbamoyl-phosphate synthase large subunit: carB (wCauA_03090); carbamoyl-phosphate synthase small subunit: carA (wCauA_03655).
2. Carbamoyl phosphate => N-Carbamoyl-L-aspartate. Carbamoyl phosphate + L-Aspartate <=> Orthophosphate + N-Carbamoyl-L-aspartate (R01397, EC 2.1.3.2). Catalysed by aspartate carbamoyltransferase catalytic subunit: wCauA_06420.
3. N-Carbamoyl-L-aspartate => (S)-Dihydroorotate. (S)-Dihydroorotate + H2O <=> N-Carbamoyl-L-aspartate (R01993, EC 3.5.2.3). Catalysed by dihydroorotase: wCauA_03270.
4. (S)-Dihydroorotate => Orotate. (S)-Dihydroorotate + Quinone <=> Orotate + Hydroquinone (R01868, EC 1.3.5.2). Catalysed by dihydroorotate dehydrogenase: wCauA_01105.
5. Orotate + 5-Phospho-alpha-D-ribose 1-diphosphate => Orotidine 5'-phosphate. Orotidine 5'-phosphate + Diphosphate <=> Orotate + 5-Phospho-alpha-D-ribose 1-diphosphate (R01870, EC 2.4.2.10). Catalysed by orotate phosphoribosyltransferase: wCauA_03280.
6. Orotidine 5'-phosphate => UMP. Orotidine 5'-phosphate <=> UMP + CO2 (R00965, EC 4.1.1.23). Catalysed by orotidine-5'-phosphate decarboxylase: pyrF (wCauA_05925).

## C1-unit interconversion, prokaryotes (module M00140, partly present)
1. Tetrahydrofolate => 5,10-Methylenetetrahydrofolate. 5,10-Methylenetetrahydrofolate + Glycine + H2O <=> Tetrahydrofolate + L-Serine (R00945, EC 2.1.2.1). Catalysed by glycine hydroxymethyltransferase: wCauA_07145.
2. 5,10-Methylenetetrahydrofolate <=> 5,10-Methenyltetrahydrofolate. 5,10-Methylenetetrahydrofolate + NADP+ <=> 5,10-Methenyltetrahydrofolate + NADPH (R01220, EC 1.5.1.5). Catalysed by methylenetetrahydrofolate dehydrogenase (NADP+) / methenyltetrahydrofolate cyclohydrolase: folD (wCauA_03455).
3. 5,10-Methenyltetrahydrofolate <=> 10-Formyltetrahydrofolate. 5,10-Methenyltetrahydrofolate + H2O <=> 10-Formyltetrahydrofolate + H+ (R01655, EC 3.5.4.9). Catalysed by methylenetetrahydrofolate dehydrogenase (NADP+) / methenyltetrahydrofolate cyclohydrolase: folD.
4. 10-Formyltetrahydrofolate => Tetrahydrofolate. Reaction R00943. No gene is listed for this step.

## Further reactions
Demethylmenaquinol => Menaquinol. Demethylmenaquinol + S-Adenosyl-L-methionine <=> Menaquinol + S-Adenosyl-L-homocysteine (R09736, EC 2.1.1.163). Catalysed by demethylmenaquinone methyltransferase / 2-methoxy-6-polyprenyl-1,4-benzoquinol methylase: ubiE.
Coproporphyrin III => Fe-coproporphyrin III. Fe-coproporphyrin III + 2 H+ <=> Coproporphyrin III + Fe2+ (R11329, EC 4.99.1.9). Catalysed by protoporphyrin/coproporphyrin ferrochelatase: wCauA_00835.
Glycine => 5-Aminolevulinate. Succinyl-CoA + Glycine <=> 5-Aminolevulinate + CoA + CO2 (R00830, EC 2.3.1.37). Catalysed by 5-aminolevulinate synthase: hemA (wCauA_03150).
UDP-glucose => UDP-glucuronate. UDP-glucose + H2O + 2 NAD+ <=> UDP-glucuronate + 2 NADH + 2 H+ (R00286, EC 1.1.1.22). Catalysed by UDPglucose 6-dehydrogenase: wCauA_05130.
3-Amino-2-oxopropyl phosphate => Pyridoxine phosphate. 3-Amino-2-oxopropyl phosphate + 1-Deoxy-D-xylulose 5-phosphate <=> Pyridoxine phosphate + Orthophosphate + 2 H2O (R05838, EC 2.6.99.2). Catalysed by pyridoxine 5-phosphate synthase: wCauA_02360.
Pyridoxine phosphate => Pyridoxal phosphate. Pyridoxine phosphate + Oxygen <=> Hydrogen peroxide + Pyridoxal phosphate (R00278, EC 1.4.3.5). Catalysed by pyridoxamine 5'-phosphate oxidase: pdxH (wCauA_00415).
Pantetheine 4'-phosphate => Dephospho-CoA. ATP + Pantetheine 4'-phosphate <=> Diphosphate + Dephospho-CoA (R03035, EC 2.7.7.3). Catalysed by pantetheine-phosphate adenylyltransferase: coaD (wCauA_05630).
Thiamine => Thiamin diphosphate. ATP + Thiamine <=> AMP + Thiamin diphosphate (R00619, EC 2.7.6.2). Catalysed by thiamine pyrophosphokinase: wCauA_06040.
Dephospho-CoA => CoA. ATP + Dephospho-CoA <=> ADP + CoA (R00130, EC 2.7.1.24). Catalysed by dephospho-CoA kinase: coaE (wCauA_02700).
Heme => Heme O. Heme + H2O + trans,trans-Farnesyl diphosphate <=> Heme O + Diphosphate (R07411, EC 2.5.1.141). Catalysed by heme o synthase: wCauA_03935.
NAD+ => NADP+. ATP + NAD+ <=> ADP + NADP+ (R00104, EC 2.7.1.23). Catalysed by NAD+ kinase: wCauA_06595.
Dihydrofolate <=> Folate. Dihydrofolate + NAD+ <=> Folate + NADH + H+ (R02235, EC 1.5.1.3). Catalysed by dihydrofolate reductase: wCauA_06675.
Folate => Tetrahydrofolate. Tetrahydrofolate + 2 NAD+ <=> Folate + 2 NADH + 2 H+ (R00937, EC 1.5.1.3). Catalysed by dihydrofolate reductase: wCauA_06675.
Tetrahydrofolate <=> THF-L-glutamate. ATP + Tetrahydrofolate + L-Glutamate <=> ADP + Orthophosphate + THF-L-glutamate (R00942, EC 6.3.2.17). Catalysed by dihydrofolate synthase / folylpolyglutamate synthase: wCauA_07075.
Folate => Tetrahydrofolate. Tetrahydrofolate + 2 NADP+ <=> Folate + 2 NADPH + 2 H+ (R00940, EC 1.5.1.3). Catalysed by dihydrofolate reductase: wCauA_06675.
Dihydrofolate <=> Folate. Dihydrofolate + NADP+ <=> Folate + NADPH + H+ (R02236, EC 1.5.1.3). Catalysed by dihydrofolate reductase: wCauA_06675.
Thiamine => 5-(2-Hydroxyethyl)-4-methylthiazole + 4-Amino-5-hydroxymethyl-2-methylpyrimidine. Thiamine + H2O <=> 4-Amino-5-hydroxymethyl-2-methylpyrimidine + 5-(2-Hydroxyethyl)-4-methylthiazole + H+ (R02133, EC 3.5.99.2). Catalysed by thiaminase (transcriptional activator TenA): wCauA_02295.
Enzyme N6-(dihydrolipoyl)lysine <=> Enzyme N6-(lipoyl)lysine. Enzyme N6-(dihydrolipoyl)lysine + NAD+ <=> Enzyme N6-(lipoyl)lysine + NADH + H+ (R07618, EC 1.8.1.4). Catalysed by dihydrolipoyl dehydrogenase: lpdA (wCauA_03975), lpdA (wCauA_04735).
L-Methionine => S-Adenosyl-L-methionine. Orthophosphate + Diphosphate + S-Adenosyl-L-methionine <=> ATP + L-Methionine + H2O (R00177, EC 2.5.1.6). Catalysed by S-adenosylmethionine synthetase: wCauA_02300.
L-Cysteine => [Enzyme]-S-sulfanylcysteine. [Enzyme]-cysteine + L-Cysteine <=> [Enzyme]-S-sulfanylcysteine + L-Alanine (R07460, EC 2.8.1.7). Catalysed by cysteine desulfurase: wCauA_00175, wCauA_03575.
7,8-Dihydrobiopterin => Tetrahydrobiopterin. Tetrahydrobiopterin + NADP+ <=> 7,8-Dihydrobiopterin + NADPH + H+ (R11765, EC 1.5.1.3). Catalysed by dihydrofolate reductase: wCauA_06675.
THF-polyglutamate <=> THF-polyglutamate. ATP + THF-polyglutamate(n) + L-Glutamate <=> ADP + Orthophosphate + THF-polyglutamate(n+1) (R04241, EC 6.3.2.17). Catalysed by dihydrofolate synthase / folylpolyglutamate synthase: wCauA_07075.

## Modules complete in this genome
Adenine ribonucleotide biosynthesis, IMP => ADP,ATP (M00049)
Pyrimidine ribonucleotide biosynthesis, UMP => UDP/UTP,CDP/CTP (M00052)
Glutathione biosynthesis, glutamate => glutathione (M00118)
Lipoic acid biosynthesis, plants and bacteria, octanoyl-ACP => dihydrolipoyl-E2/H (M00881)
